iIT341 (areias03/tmCOM): Amino Acid Degradation
Organism: Helicobacter pylori 26695
5 reactions and 3 genes.

- L-Threonine => 2-Oxobutanoate + Ammonium in the cytosol. L-threonine deaminase (EC 4.3.1.19), encoded by HP0132.
- L-Proline + FAD => FADH2 + H+ + 1-Pyrroline-5-carboxylate in the cytosol. Proline dehydrogenase (EC 1.5.99.8), encoded by HP0056.
- L-Leucine + 2-Oxoglutarate <=> 4-Methyl-2-oxopentanoate + L-Glutamate in the cytosol. leucine transaminase (EC 2.6.1.6), encoded by HP1468.
- L-Isoleucine + 2-Oxoglutarate <=> (S)-3-Methyl-2-oxopentanoate + L-Glutamate in the cytosol. isoleucine transaminase (EC 2.6.1.42), encoded by HP1468.
- L-Valine + 2-Oxoglutarate <=> 3-Methyl-2-oxobutanoate + L-Glutamate in the cytosol. valine transaminase (EC 2.6.1.42), encoded by HP1468.

Genes: HP0132, HP0056, HP1468